One subsystem of all_models_refined (auz107/DS_Lab), a genome-scale metabolic model of Scheffersomyces stipitis: 10 reactions and 7 genes.

1. 5-amino-6-(5-phosphoribitylamino)uracil:NADP+ 1'-oxidoreductase
   NADP+_C21H29N7O17P3 + 5-Amino-6-(5'-phosphoribitylamino)uracil_C9H17N4O9P -> H+_H + NADPH_C21H30N7O17P3 + 5-Amino-6-(5'-phosphoribosylamino)uracil_C9H15N4O9P
   Genes: PICST_53707

2. D-ribulose 5-phosphate formate-lyase (L-3,4-dihydroxybutan-2-one
   D-Ribulose 5-phosphate_C5H11O8P -> Formate_CH2O2 + 3,4-Dihydroxy-2-butanone 4-phosphate_C4H9O6P
   Genes: PICST_65046

3. 6,7-dimethyl-8-(1-D-ribityl)lumazine:6,7-dimethyl-8-(1-D-ribityl)lumazine 2,3-butanediyltransferase
   5-Amino-6-(1-D-ribitylamino)uracil_C9H16N4O6 + 3,4-Dihydroxy-2-butanone 4-phosphate_C4H9O6P -> 2 H2O_H2O + Orthophosphate_H3PO4 + 6,7-Dimethyl-8-(1-D-ribityl)lumazine_C13H18N4O6

4. Hydrolases
   H2O_H2O + 5-Amino-6-(5'-phosphoribitylamino)uracil_C9H17N4O9P -> Orthophosphate_H3PO4 + 5-Amino-6-(1-D-ribitylamino)uracil_C9H16N4O6
   Genes: PICST_74933 or PICST_82137

5. GTP 7,8-8,9-dihydrolase (diphosphate-forming)
   3 H2O_H2O + GTP_C10H16N5O14P3 -> Diphosphate_P2H4O7 + Formate_CH2O2 + 2,5-Diamino-6-(5'-phosphoribosylamino)-4-pyrimidineone_C9H16N5O8P
   Genes: PICST_30471

6. 2,5-Diamino-6-hydroxy-4-(5-phosphoribosylamino)-pyrimidine
   H2O_H2O + 2,5-Diamino-6-(5'-phosphoribosylamino)-4-pyrimidineone_C9H16N5O8P -> NH3_NH3 + 5-Amino-6-(5'-phosphoribosylamino)uracil_C9H15N4O9P
   Genes: PICST_33477

7. FAD nucleotidohydrolase
   H2O_H2O + FAD_C27H33N9O15P2 -> AMP_C10H14N5O7P + FMN_C17H21N4O9P

8. ATP:FMN adenylyltransferase
   ATP_C10H16N5O13P3 + FMN_C17H21N4O9P -> Diphosphate_P2H4O7 + FAD_C27H33N9O15P2

9. 6,7-Dimethyl-8-(1-D-ribityl)lumazine:6,7-dimethyl-8-(1-D-ribityl)lumazine 2,3-butanediyltransferase
   2 6,7-Dimethyl-8-(1-D-ribityl)lumazine_C13H18N4O6 -> 5-Amino-6-(1-D-ribitylamino)uracil_C9H16N4O6 + Riboflavin_C17H20N4O6

10. ATP:riboflavin 5'-phosphotransferase
   ATP_C10H16N5O13P3 + Riboflavin_C17H20N4O6 -> ADP_C10H15N5O10P2 + FMN_C17H21N4O9P
   Genes: PICST_50354

Subsystem: Riboflavin metabolism